One subsystem of Lactobacillus plantarum strain RI-513 (Tjmoutinho/Lactobacillus), a genome-scale metabolic model of Lactiplantibacillus plantarum: 10 reactions and 8 genes.
The model file names no subsystems; reactions are grouped by the subsystem or pathway that their identifiers have in BiGG, VMH, KEGG or MetaCyc, so a group may be only a fragment of its pathway.

reaction | equation | compartment | EC | gene rule | PMID
2-amino-4-hydroxy-6-(D-erythro-1,2,3-trihydroxypropyl)-7,8-dihydropteridine glycolaldehyde-lyase | Dihydroneopterin <=> Glycolaldehyde + 6-hydroxymethyl dihydropterin | cytosol | 4.1.2.25 | 1590_._382_._peg_._2780 | -
ATP:2-amino-4-hydroxy-6-hydroxymethyl-7,8-dihydropteridine 6'-pyrophosphotransferase | ATP + 6-hydroxymethyl dihydropterin <=> AMP + H+ + 2-Amino-4-hydroxy-6-hydroxymethyl-7-8-dihydropteridinediphosphate | cytosol | 2.7.6.3 | 1590_._382_._peg_._2781 | -
2-amino-4-hydroxy-6-hydroxymethyl-7,8-dihydropteridine-diphosphate:4-aminobenzoate 2-amino-4-hydroxydihydropteridine-6-methenyltransferase | ABEE + 2-Amino-4-hydroxy-6-hydroxymethyl-7-8-dihydropteridinediphosphate => PPi + H+ + Dihydropteroate | cytosol | 2.5.1.15 | 1590_._382_._peg_._2785 or 1590_._382_._peg_._1919 | -
2-amino-4-hydroxy-6-hydroxymethyl-7,8-dihydropteridine:4-aminobenzoate 2-amino-4-hydroxydihydropteridine-6-methenyltransferase | ABEE + 6-hydroxymethyl dihydropterin <=> H2O + Dihydropteroate | cytosol | 2.5.1.15 | 1590_._382_._peg_._2785 or 1590_._382_._peg_._1919 | -
7,8-dihydropteroate:L-glutamate ligase (ADP-forming) | ATP + L-Glutamate + Dihydropteroate => ADP + Phosphate + H+ + Dihydrofolate | cytosol | 6.3.2.12, 6.3.2.17 | (1590_._382_._peg_._2783 or 1590_._382_._peg_._793) and (1590_._382_._peg_._2783 or 1590_._382_._peg_._793) | -
GTP 8,9-hydrolase | H2O + GTP => Formamidopyrimidine nucleoside triphosphate | cytosol | 3.5.4.16 | 1590_._382_._peg_._2782 or 1590_._382_._peg_._2273 | -
formamidopyrimidine nucleoside triphosphate amidohydrolase | H2O + Formamidopyrimidine nucleoside triphosphate <=> Formate + H+ + 2,5-Diaminopyrimidine nucleoside triphosphate | cytosol | 3.5.4.16 | 1590_._382_._peg_._2782 or 1590_._382_._peg_._2273 | -
2,5-Diaminopyrimidine nucleoside triphosphate mutase | 2,5-Diaminopyrimidine nucleoside triphosphate <=> 2,5-Diamino-6-(5'-triphosphoryl-3',4'-trihydroxy-2'-oxopentyl)- amino-4-oxopyrimidine | cytosol | 3.5.4.16 | 1590_._382_._peg_._2782 or 1590_._382_._peg_._2273 | -
2-Amino-4-hydroxy-6-(erythro-1,2,3-trihydroxypropyl) dihydropteridine triphosphate hydrolase | 2,5-Diamino-6-(5'-triphosphoryl-3',4'-trihydroxy-2'-oxopentyl)- amino-4-oxopyrimidine => H2O + 7,8-Dihydroneopterin 3'-triphosphate | cytosol | 3.5.4.16 | 1590_._382_._peg_._2782 or 1590_._382_._peg_._2273 | -
Tetrahydrofolate:L-glutamate gamma-ligase (ADP-forming) | ATP + L-Glutamate + Tetrahydrofolate => ADP + Phosphate + H+ + THF-L-glutamate | cytosol | 6.3.2.17 | (1590_._382_._peg_._2783 or 1590_._382_._peg_._793) and (1590_._382_._peg_._2783 or 1590_._382_._peg_._793) | -

Genes: 1590_._382_._peg_._2785, 1590_._382_._peg_._1919, 1590_._382_._peg_._2780, 1590_._382_._peg_._2782, 1590_._382_._peg_._2273, 1590_._382_._peg_._2781, 1590_._382_._peg_._2783, 1590_._382_._peg_._793

Subsystem: Folate biosynthesis